One subsystem of SRR9206169.asm1 (Gibbons-Lab/2021_microbiome_course_data), a genome-scale metabolic model of an organism or community that the file does not name: 3 reactions and 5 genes.
The model file names no subsystems; reactions are grouped by the subsystem or pathway that their identifiers have in BiGG, VMH, KEGG or MetaCyc, so a group may be only a fragment of its pathway.

- 7,8-Dihydrofolate + H+ + NADH => NAD+ + 5,6,7,8-Tetrahydrofolate in the cytosol. Dihydrofolate reductase (NAD+) (EC 1.5.1.3), encoded by k141_15_92 or k141_15_93.
- S Aminomethyldihydrolipoylprotein CH6NS2X + 5,6,7,8-Tetrahydrofolate => Dihydrolipolprotein H2S2X + 5,10-Methylenetetrahydrofolate + Ammonium in the cytosol. Glycine cleavage complex (EC 2.1.2.10), encoded by k141_15_18 or k141_3_25.
- N1-(5-Phospho-D-ribosyl)glycinamide + H2O + 5,10-Methenyltetrahydrofolate => N2-Formyl-N1-(5-phospho-D-ribosyl)glycinamide + 2 H+ + 5,6,7,8-Tetrahydrofolate in the cytosol. FGFT_1, encoded by k141_9_19.

Subsystem: One carbon pool by folate